Cardiolipin Biosynthesis CL(8:0/16:0/i-16:0/a-21:0) (SMP0684463)

Organism: Rattus norvegicus
Category: Metabolite Pathway / Metabolic
Propagated by homology from SMP0234540

Summary:
Cardiolipin (CL) is an important component of the inner mitochondrial membrane where it constitutes about 20% of the total lipid composition. It is essential for the optimal function of numerous enzymes that are involved in mitochondrial energy metabolism (Wikipedia). Cardiolipin biosynthesis occurs mainly in the mitochondria, but there also exists an alternative synthesis route for CDP-diacylglycerol that takes place in the endoplasmic reticulum. This second route may supplement this pathway. All membrane-localized enzymes are coloured dark green in the image. First, dihydroxyacetone phosphate (or glycerone phosphate) from glycolysis is used by the cytosolic enzyme glycerol-3-phosphate dehydrogenase [NAD(+)] to synthesize sn-glycerol 3-phosphate. Second, the mitochondrial outer membrane enzyme glycerol-3-phosphate acyltransferase esterifies an acyl-group to the sn-1 position of sn-glycerol 3-phosphate to form 1-acyl-sn-glycerol 3-phosphate (lysophosphatidic acid or LPA). Third, the enzyme 1-acyl-sn-glycerol-3-phosphate acyltransferase converts LPA into phosphatidic acid (PA or 1,2-diacyl-sn-glycerol 3-phosphate) by esterifying an acyl-group to the sn-2 position of the glycerol backbone. PA is then transferred to the inner mitochondrial membrane to continue cardiolipin synthesis. Fourth, magnesium-dependent phosphatidate cytidylyltransferase catalyzes the conversion of PA into CDP-diacylglycerol. Fifth, CDP-diacylglycerol--glycerol-3-phosphate 3-phosphatidyltransferase synthesizes phosphatidylglycerophosphate (PGP). Sixth, phosphatidylglycerophosphatase and protein-tyrosine phosphatase dephosphorylates PGP to form phosphatidylglycerol (PG). Last, cardiolipin synthase catalyzes the synthesis of cardiolipin by transferring a phosphatidyl group from a second CDP-diacylglycerol to PG. It requires a divalent metal cation cofactor.

References:
PMID 15057822, PMID 22673903, PMID 15489334, PMID 15632090